The Consensus Genome-Scale Metabolic Model of Yeast (hongzhonglu/digital_cell_course): genome-scale metabolic model of Saccharomyces cerevisiae S288C
File BY4741_Unstressed_1784042189_BY3.xml in the GitHub repository hongzhonglu/digital_cell_course.

The model has 2189 reactions, 2142 metabolites and 689 genes. Metabolites by compartment: cytoplasm 700, extracellular 279, endoplasmic reticulum membrane 218, mitochondrion 198, lipid particle 136, mitochondrial membrane 119, endoplasmic reticulum 94, cell envelope 86, nucleus 74, vacuolar membrane 61, Golgi 59, Golgi membrane 46, peroxisome 37, vacuole 35.

Subsystems (reactions, genes):
- Exchange reaction: 273, 0
- SLIME reaction: 188, 0
- Transport [c, e]: 181, 86
- Transport [c, m]: 105, 19
- Glycerophospholipid metabolism: 79, 11
- Transport [erm, lp]: 78, 0
- Transport [c, erm]: 72, 3
- Purine metabolism: 61, 38
- Pyrimidine metabolism: 51, 26
- Transport [c, n]: 49, 0
- Transport [ce, erm]: 44, 0
- Transport [er, g]: 40, 0
- Transport [erm, vm]: 40, 0
- Glycerolipid metabolism: 36, 13
- Transport [c, lp]: 34, 0
- Inositol phosphate metabolism: 30, 7
- Transport [c, ce]: 30, 5
- Transport [erm, mm]: 30, 0
- Terpenoid backbone biosynthesis: 28, 10
- Transport [c, v]: 28, 5
- Transport [c, er]: 27, 3
- Glycine, serine and threonine metabolism: 26, 21
- Transport [c, p]: 26, 0
- Glycolysis / gluconeogenesis: 25, 39
- Transport [erm, gm]: 24, 0
- tRNA metabolism: 23, 24
- Cysteine and methionine metabolism: 22, 24
- Phenylalanine, tyrosine and tryptophan biosynthesis: 20, 14
- Valine, leucine and isoleucine metabolism: 19, 9
- Steroid biosynthesis: 19, 15
- Arginine and proline metabolism: 19, 11
- Biosynthesis of unsaturated fatty acids: 17, 5
- Citrate cycle (TCA cycle): 16, 20
- Fatty acid biosynthesis: 15, 9
- Transport [c, g]: 15, 3
- Transport [c, mm]: 14, 0
- Sulfur metabolism: 13, 12
- Nicotinate and nicotinamide metabolism: 13, 12
- Pentose phosphate pathway: 13, 19
- Thiamine metabolism: 13, 7
- Transport [c, vm]: 13, 0
- Fatty acid ester pathway: 13, 16
- Porphyrin and chlorophyll metabolism: 12, 21
- Oxidative phosphorylation: 12, 55
- Histidine metabolism: 11, 8
- Riboflavin metabolism: 11, 9
- Complex alcohol metabolism: 11, 12
- Folate biosynthesis: 11, 10
- Pantothenate and coa biosynthesis: 10, 10
- Tyrosine metabolism: 10, 7
- Sphingolipid metabolism: 10, 2
- Starch and sucrose metabolism: 9, 22
- Alanine, aspartate and glutamate metabolism: 9, 10
- Growth: 9, 0
- Dipeptidases: 9, 0
- Lysine metabolism: 8, 13
- Tryptophan metabolism: 8, 8
- One carbon pool by folate: 8, 5
- Arginine biosynthesis: 8, 7
- N-glycan biosynthesis: 8, 19
- Glutathione metabolism: 8, 15
- Transport [erm, n]: 8, 0
- Transport [vm, gm]: 8, 0
- Transport [vm, ce]: 8, 0
- Pyruvate metabolism: 7, 14
- Galactose metabolism: 7, 4
- Glyoxylate and dicarboxylate metabolism: 6, 2
- Alternate carbon metabolism: 6, 2
- Transport [c, gm]: 6, 0
- Vitamin b6 metabolism: 5, 5
- Fructose and mannose metabolism: 5, 5
- Butanoate metabolism: 5, 5
- Pentose and glucuronate interconversions: 5, 1
- Amino sugar and nucleotide sugar metabolism: 5, 7
- Transport [p, m]: 5, 0
- Ubiquinone and other terpenoid-quinone biosynthesis: 4, 2
- Phenylalanine metabolism: 4, 7
- Beta-alanine metabolism: 4, 3
- Transport [erm, er]: 4, 0
- Nitrogen metabolism: 3, 0
- Transport [m, mm]: 3, 0
- Transport[c, e]: 3, 1
- Cellular response to anaerobic conditions: 2, 1
- Glycosylphosphatidylinositol (gpi)-anchor biosynthesis: 2, 3
- C5-branched dibasic acid metabolism: 2, 0
- Superoxide metabolism: 2, 2
- Taurine and hypotaurine metabolism: 2, 0
- Biotin metabolism: 1, 0
- Fatty acid degradation: 1, 1
- Propanoate metabolism: 1, 0
- Transport [m, v]: 1, 2

Biomass reaction biomass pseudoreaction: 55.3 ATP + 55.3 H2O + lipid + protein + carbohydrate + RNA + DNA + cofactor + ion => 55.3 ADP + biomass + 55.3 H+ + 55.3 phosphate